One subsystem of AGORA2 Vibrio parahaemolyticus v110, a genome-scale metabolic model of Vibrio parahaemolyticus v110, version 2.01: 35 reactions and 35 genes.

1. (R)-2,3-Dihydroxy-3-methylpentanoate:NADP+ oxidoreductase, EC 1.1.1.86
   (R)-2,3-Dihydroxy-3-methylpentanoate + NADP+ <=> (R)-3-Hydroxy-3-methyl-2-oxopentanoate + H+ + NADPH  (cytosol)
   Genes: (I605_RS0117450 or WP_005487474.1) or (I605_RS0117450 or WP_005487474.1)

2. (S)-2-Aceto-2-hydroxybutanoate isomerase, EC 1.1.1.86, 5.4.99.3
   (S)-2-Aceto-2-hydroxybutanoate <=> (R)-3-Hydroxy-3-methyl-2-oxopentanoate  (cytosol)
   Genes: (WP_005487474.1 or I605_RS0117450) or (I605_RS0117450 or WP_005487474.1)

3. (S)-2-methylbutanoyl-CoA:enzyme N6-(dihydrolipoyl)lysine S-(2-methylbutanoyl)transferase, EC 2.3.1.168
   2-methylbutanoyl-CoA(4-) + dihydrolipoamide <=> S-(2-Methylbutanoyl)-dihydrolipoamide + CoA  (cytosol)

4. LPAMMBT2, EC 1.2.4.4
   2-Methyl-1-hydroxybutyl-TPP + lipoamide <=> S-(2-Methylbutanoyl)-dihydrolipoamide + Thiamine diphosphate  (cytosol)
   Genes: I605_RS0119815 and I605_RS0119810

5. Branched-chain alpha-keto acid dehydrogenase, E1 component, beta subunit (EC 1.2.4.4)
   3-methyl-2-oxobutanoate + H+ + Thiamine diphosphate => 2-Methyl-1-hydroxypropyl-TPP + CO2  (cytosol)
   Genes: I605_RS0119815 and I605_RS0119810

6. LPAMMPT, EC 1.2.4.4
   2-Methyl-1-hydroxypropyl-TPP + lipoamide <=> S-(2-Methylpropanoyl)-dihydrolipoamide + Thiamine diphosphate  (cytosol)
   Genes: I605_RS0119815 and I605_RS0119810

7. 3 methyl 2 oxopentanoate decarboxylase, EC 1.2.4.4
   3-methyl-2-oxopentanoate + H+ + Thiamine diphosphate => 2-Methyl-1-hydroxybutyl-TPP + CO2  (cytosol)
   Genes: I605_RS0119810 and I605_RS0119815

8. 4-methyl-2-oxopentanoate decarboxylase, EC 1.2.4.4
   4-methyl-2-oxopentanoate + H+ + Thiamine diphosphate => 3-Methyl-1-hydroxybutyl-TPP + CO2  (cytosol)
   Genes: I605_RS0119815 and I605_RS0119810

9. LPAMMBT, EC 1.2.4.4
   3-Methyl-1-hydroxybutyl-TPP + lipoamide <=> S-(3-Methylbutanoyl)-dihydrolipoamide + Thiamine diphosphate  (cytosol)
   Genes: I605_RS0119815 and I605_RS0119810

10. (S)-2-Aceto-2-hydroxybutanoate pyruvate-lyase (carboxylating), EC 2.2.1.6
   2-Oxobutanoate + Hydroxy ethyl Thiamin diphosphate <=> (S)-2-Aceto-2-hydroxybutanoate + Thiamine diphosphate  (cytosol)
   Genes: ((I605_RS0102535 or I605_RS0124475) and I605_RS0102530) or (WP_005480580.1 or WP_005378958.1)

11. pyruvatethiamin diphosphate acetaldehydetransferase, EC 2.2.1.6
   H+ + Pyruvate + Thiamine diphosphate => CO2 + Hydroxy ethyl Thiamin diphosphate  (cytosol)
   Genes: ((I605_RS0102535 or I605_RS0124475) and I605_RS0102530) or (WP_005480580.1 or WP_005378958.1)

12. 2-Acetolactate pyruvate-lyase (carboxylating), EC 2.2.1.6
   (S)-2-Acetolactate + Thiamine diphosphate <=> Hydroxy ethyl Thiamin diphosphate + Pyruvate  (cytosol)
   Genes: ((I605_RS0102535 or I605_RS0124475) and I605_RS0102530) or (WP_005480580.1 or WP_005378958.1)

13. acetolactate synthase, EC 2.2.1.6
   H+ + 2 Pyruvate => (S)-2-Acetolactate + CO2  (cytosol)
   Genes: WP_005378958.1 or WP_005480580.1

14. (S)-2-Acetolactate isomerase, EC 5.4.99.3, 1.1.1.86
   (S)-2-Acetolactate <=> 2-Oxo-3-hydroxyisovalerate  (cytosol)
   Genes: WP_005487474.1 or I605_RS0117450

15. ketol-acid reductoisomerase (2,3-dihydroxy-3-methylbutanoate), EC 1.1.1.86
   (R)-2,3-Dihydroxy-3-methylbutanoate + NADP+ <=> 2-Oxo-3-hydroxyisovalerate + H+ + NADPH  (cytosol)
   Genes: (I605_RS0117450 or WP_005487474.1) or (I605_RS0117450 or WP_005487474.1)

16. ketol-acid reductoisomerase (2,3-dihydroxy-3-methylbutanoate), EC 1.1.1.86
   (R)-2,3-Dihydroxy-3-methylbutanoate + NADP+ <=> (S)-2-Acetolactate + H+ + NADPH  (cytosol)
   Genes: (I605_RS0117450 or WP_005487474.1) or (I605_RS0117450 or WP_005487474.1)

17. Valine-pyruvate aminotransferase, reversible, EC 2.6.1.66
   Pyruvate + L-valine <=> 3-methyl-2-oxobutanoate + L-alanine  (cytosol)
   Genes: I605_RS0102340

18. Valine Transaminase, EC 2.6.1.42, 2.6.1.6
   2-Oxoglutarate + L-valine <=> 3-methyl-2-oxobutanoate + L-glutamate  (cytosol)
   Genes: I605_RS0102525

19. Isoleucine Transaminase, EC 2.6.1.42
   2-Oxoglutarate + L-isoleucine <=> 3-methyl-2-oxopentanoate + L-glutamate  (cytosol)
   Genes: I605_RS0102525

20. Leucine Transaminase, EC 2.6.1.42, 2.6.1.6, 2.6.1.67
   2-Oxoglutarate + L-leucine <=> 4-methyl-2-oxopentanoate + L-glutamate  (cytosol)
   Genes: I605_RS0102525

21. 2-oxoisovalerate dehydrogenase (acylating; 4-methyl-2-oxopentaoate), EC 1.2.1.25
   4-methyl-2-oxopentanoate + CoA + NAD+ <=> CO2 + Isovaleryl-CoA + NADH  (cytosol)

22. 3-Methylbutanoyl-CoA:(acceptor) 2,3-oxidoreductase, EC 1.3.8.4
   FAD + Isovaleryl-CoA <=> 3-methylbut-2-enoyl-CoA(4-) + FADH2  (cytosol)
   Genes: I605_RS0109485 or I605_RS0119655 or WP_023623653.1 or WP_023624361.1

23. Methylcrotonyl-CoA carboxylase, EC 6.4.1.4
   3-methylbut-2-enoyl-CoA(4-) + ATP + Bicarbonate <=> trans-3-methylglutaconyl-CoA(5-) + ADP + H+ + phosphate  (cytosol)

24. (S)-3-Hydroxy-3-methylglutaryl-CoA hydro-lyase, EC 4.2.1.18
   Hydroxymethylglutaryl-CoA <=> trans-3-methylglutaconyl-CoA(5-) + H2O  (cytosol)
   Genes: I605_RS0119645 or I605_RS0119645

25. (S)-2-methylbutanoyl-CoA:oxygen 2,3-oxidoreductase, EC 1.3.8.1
   2 2-methylbutanoyl-CoA(4-) + O2 => 2 2-methylcrotonoyl-CoA(4-) + 2 H2O  (cytosol)
   Genes: I605_RS0113945

26. acyl-CoA dehydrogenase (Isobutiryl-CoA), EC 1.3.8.1
   2 isobutyryl-CoA(4-) + O2 => 2 2-Methylprop-2-enoyl-CoA + 2 H2O  (cytosol)
   Genes: I605_RS0113945

27. (2S)-alpha-Leucine 2,3-aminomutase
   L-leucine <=> (3R)-beta-Leucine  (cytosol)
   Genes: I605_RS0115745 or WP_017448699.1

28. 3 hydroxyisobutyrate dehydrogenase, EC 1.1.1.31
   3-hydroxy-2-methylpropanoate + NAD+ => 2-methyl-3-oxopropanoate + H+ + NADH  (cytosol)
   Genes: (WP_023624368.1 or I605_RS0119690) or I605_RS0105000 or (I605_RS0119690 or WP_023624368.1)

29. methylmalonate-semialdehyde dehydrogenase, EC 1.2.1.27
   2-methyl-3-oxopropanoate + CoA + NAD+ => CO2 + NADH + Propanoyl-CoA  (cytosol)
   Genes: I605_RS0109470 or I605_RS0119670

30. 3-isopropylmalate dehydratase, EC 4.2.1.33
   3-Carboxy-2-hydroxy-4-methylpentanoate <=> 2-Isopropylmaleate + H2O  (cytosol)
   Genes: (I605_RS0124520 or WP_005480538.1) or ((I605_RS0124520 or WP_005480538.1) and unknown gene)

31. 2-isopropylmalate hydratase, EC 4.2.1.33
   2-Isopropylmaleate + H2O <=> 3-Carboxy-3-hydroxy-4-methylpentanoate  (cytosol)
   Genes: (I605_RS0124520 or WP_005480538.1) or (unknown gene and (WP_005480538.1 or I605_RS0124520))

32. 2-Methylacetyl-CoA thiolase, EC 2.3.1.16
   2-methylacetoacetyl-CoA(4-) + CoA => Acetyl-CoA + Propanoyl-CoA  (cytosol)
   Genes: I605_RS0109475 or (I605_RS0105005 or I605_RS0102290 or WP_005458696.1 or WP_005457699.1)

33. (2R,3S)-2-methylmalyl-CoA hydro-lyase (2-methylfumaryl-CoA-forming)
   L-erythro-3-Methylmalyl-CoA <=> H2O + H+ + Mesaconyl-CoA  (cytosol)
   Genes: WP_023624367.1 or WP_021450774.1 or WP_023623649.1 or WP_023623648.1 or I605_RS0105000

34. methylmalonate-semialdehyde dehydrogenase (malonic semialdehyde), EC 1.2.1.27
   CoA + 3-oxopropanoate + NAD+ => Acetyl-CoA + CO2 + NADH  (cytosol)
   Genes: I605_RS0109470 or I605_RS0119670

35. 3-oxoacid CoA-transferase (Succinyl-CoA: acetoacetate), EC 2.8.3.5
   Acetoacetate + Succinyl-CoA => Acetoacetyl-CoA + Succinate  (cytosol)

Genes: I605_RS0117450, WP_005487474.1, I605_RS0119815, I605_RS0119810, I605_RS0102535, I605_RS0124475, I605_RS0102530, WP_005480580.1, WP_005378958.1, I605_RS0113945, I605_RS0109485, I605_RS0119655, WP_023623653.1, WP_023624361.1, I605_RS0115745, WP_017448699.1, WP_023624368.1, I605_RS0119690, I605_RS0105000, I605_RS0102525, I605_RS0124520, WP_005480538.1, I605_RS0109475, I605_RS0105005, I605_RS0102290, WP_005458696.1, WP_005457699.1, I605_RS0119645, WP_023624367.1, WP_021450774.1, WP_023623649.1, WP_023623648.1, I605_RS0109470, I605_RS0119670, I605_RS0102340

Subsystem: Valine, leucine, and isoleucine metabolism